One subsystem of Path2Models BMID000000141249, a genome-scale metabolic model of Riemerella anatipestifer (strain ATCC 11845 / DSM 15868 / JCM 9532 / NCTC 11014): 1 reaction and 1 gene.
The model assigns no subsystems; reactions are grouped by the KEGG pathway of their KEGG reaction, so a group may be only a fragment of its pathway. Arrows are two-way because the pipeline did not curate directions.

- H(+) + NADH(2-) + 3-oxoadipyl-CoA(5-) ⇌ 3-hydroxyadipyl-CoA + NAD(+) in the intracellular. (S)-3-hydroxyacyl-CoA:NAD+ oxidoreductase (EC 1.1.1.157, 1.1.1.35), encoded by RIEAN_RS01205 [Riean_0246].

Subsystem: Caprolactam degradation